Burkholderia_cepacia_R1808_SEED_model (yw595/SEED): Glycolysis and Gluconeogenesis
Organism: Burkholderia cepacia
5 reactions and 6 genes.

1. D-Glyceraldehyde-3-phosphate:NAD+ oxidoreductase(phosphorylating) (rxn00781), EC 1.2.1.13
   NAD + Phosphate + Glyceraldehyde3-phosphate <-> NADH + 1,3-Bisphospho-D-glycerate  (cytosol)
   Genes: peg.3725

2. ATP:3-phospho-D-glycerate 1-phosphotransferase (rxn01100), EC 2.7.2.3
   ATP + H+ + 3-Phosphoglycerate <-> ADP + 1,3-Bisphospho-D-glycerate  (cytosol)
   Genes: peg.5112

3. 2-Phospho-D-glycerate hydro-lyase (rxn00459), EC 4.2.1.11
   2-Phospho-D-glycerate <-> H2O + Phosphoenolpyruvate  (cytosol)
   Genes: peg.6130

4. D-Fructose-1,6-bisphosphate 1-phosphohydrolase (rxn00549), EC 3.1.3.11
   H2O + D-fructose-1,6-bisphosphate -> Phosphate + H+ + D-fructose-6-phosphate  (cytosol)
   Genes: peg.2599

5. 2-Phospho-D-glycerate 2,3-phosphomutase (rxn01106), EC 5.4.2.4
   2-Phospho-D-glycerate <-> 3-Phosphoglycerate  (cytosol)
   Genes: (peg.3765) or (peg.4051)